One subsystem of AGORA2 Staphylococcus aureus subsp aureus str JKD6009, a genome-scale metabolic model of Staphylococcus aureus subsp aureus str JKD6009, version 2.01: 124 reactions and 10 genes.

- 2-methylpropionyl-ACP,isobutyryl-ACP + H+ + Malonyl-[acyl-carrier protein] -> 4-methyl-3-oxo-pentanoyl-ACP + acyl carrier protein + CO2 in the cytosol. 2-methylpropionyl-ACPmalonyl-[acyl-carrier-protein] C-acyltransferase (decarboxylating) (EC 2.3.1.41), encoded by SA009_RS10875 and SA009_RS10880. MetaNetX MNXR47568.
- 4-methyl-3-oxo-pentanoyl-ACP + H+ + NADPH <-> 4-methyl-3-hydroxy-pentanoyl-ACP + NADP+ in the cytosol. 4-methyl-3-oxo-pentanoyl-ACPNADP+ oxidoreductase (EC 1.1.1.100), encoded by SA009_RS10345. MetaNetX MNXR27684.
- 3-methylbutanoyl-ACP,isovaleryl-ACP + H+ + Malonyl-[acyl-carrier protein] -> 5-methyl-3-oxo-hexanoyl-ACP + acyl carrier protein + CO2 in the cytosol. 3-methylbutanoyl-ACPmalonyl-[acyl-carrier-protein] C-acyltransferase (decarboxylating) (EC 2.3.1.41), encoded by SA009_RS10875 and SA009_RS10880. MetaNetX MNXR47561.
- 5-methyl-3-oxo-hexanoyl-ACP + H+ + NADPH <-> 5-methyl-3-hydroxy-hexanoyl-ACP + NADP+ in the cytosol. 5-methyl-3-oxo-hexanoyl-ACPNADP+ oxidoreductase (EC 1.1.1.100), encoded by SA009_RS10345. MetaNetX MNXR27659.
- 5-methyl-3-hydroxy-hexanoyl-ACP -> 5-methyl-trans-hex-2-enoyl-ACP + H2O in the cytosol. 5-methyl-3-hydroxy-hexanoyl-ACP hydro-lyase (EC 4.2.1.59), no gene assigned. MetaNetX MNXR27660.
- 5-methyl-trans-hex-2-enoyl-ACP + H+ + NADH -> 5-methyl-hexanoyl-ACP + NAD+ in the cytosol. 5-methyl-trans-hex-2-enoyl-ACPNAD+ oxidoreductase (A-specific) (EC 1.3.1.9), encoded by SA009_RS00605. MetaNetX MNXR27713.
- 5-methyl-hexanoyl-ACP + H+ + Malonyl-[acyl-carrier protein] -> 7-methyl-3-oxo-octanoyl-ACP + acyl carrier protein + CO2 in the cytosol. 5-methyl-hexanoyl-ACPmalonyl-[acyl-carrier-protein] C-acyltransferase (decarboxylating) (EC 2.3.1.41), encoded by SA009_RS10875 and SA009_RS10880. MetaNetX MNXR47562.
- 7-methyl-3-oxo-octanoyl-ACP + H+ + NADPH <-> 7-methyl-3-hydroxy-octanoyl-ACP + NADP+ in the cytosol. 7-methyl-3-oxo-octanoyl-ACPNADP+ oxidoreductase (EC 1.1.1.100), encoded by SA009_RS10345. MetaNetX MNXR27663.
- 7-methyl-3-hydroxy-octanoyl-ACP -> 7-methyl-trans-oct-2-enoyl-ACP + H2O in the cytosol. 7-methyl-3-hydroxy-octanoyl-ACP hydro-lyase (EC 4.2.1.59), no gene assigned. MetaNetX MNXR27664.
- 7-methyl-trans-oct-2-enoyl-ACP + H+ + NADH -> 7-methyl-octanoyl-ACP + NAD+ in the cytosol. 7-methyl-trans-oct-2-enoyl-ACPNAD+ oxidoreductase (A-specific) (EC 1.3.1.9), encoded by SA009_RS00605. MetaNetX MNXR27714.
- 7-methyl-octanoyl-ACP + H+ + Malonyl-[acyl-carrier protein] -> 9-methyl-3-oxo-decanoyl-ACP + acyl carrier protein + CO2 in the cytosol. 7-methyl-octanoyl-ACPmalonyl-[acyl-carrier-protein] C-acyltransferase (decarboxylating) (EC 2.3.1.41), encoded by SA009_RS10875 and SA009_RS10880. MetaNetX MNXR47563.
- 9-methyl-3-oxo-decanoyl-ACP + H+ + NADPH <-> 9-methyl-3-hydroxy-decanoyl-ACP + NADP+ in the cytosol. 9-methyl-3-oxo-decanoyl-ACPNADP+ oxidoreductase (EC 1.1.1.100), encoded by SA009_RS10345. MetaNetX MNXR27667.
- 9-methyl-3-hydroxy-decanoyl-ACP -> 9-methyl-trans-dec-2-enoyl-ACP + H2O in the cytosol. 9-methyl-3-hydroxy-decanoyl-ACP hydro-lyase (EC 4.2.1.59), no gene assigned. MetaNetX MNXR27668.
- 9-methyl-trans-dec-2-enoyl-ACP + H+ + NADH -> 9-methyl-decanoyl-ACP + NAD+ in the cytosol. 9-methyl-trans-dec-2-enoyl-ACPNAD+ oxidoreductase (A-specific) (EC 1.3.1.9), encoded by SA009_RS00605. MetaNetX MNXR27715.
- 9-methyl-decanoyl-ACP + H+ + Malonyl-[acyl-carrier protein] -> 11-methyl-3-oxo-dodecanoyl-ACP + acyl carrier protein + CO2 in the cytosol. 9-methyl-decanoyl-ACPmalonyl-[acyl-carrier-protein] C-acyltransferase (decarboxylating) (EC 2.3.1.41), encoded by SA009_RS10880 and SA009_RS10875. MetaNetX MNXR47564.
- 11-methyl-3-oxo-dodecanoyl-ACP + H+ + NADPH <-> 11-methyl-3-hydroxy-dodecanoyl-ACP + NADP+ in the cytosol. 11-methyl-3-oxo-dodecanoyl-ACPNADP+ oxidoreductase (EC 1.1.1.100), encoded by SA009_RS10345. MetaNetX MNXR27671.
- 11-methyl-3-hydroxy-dodecanoyl-ACP -> 11-methyl-trans-dodec-2-enoyl-ACP + H2O in the cytosol. 11-methyl-3-hydroxy-dodecanoyl-ACP hydro-lyase (EC 4.2.1.59), no gene assigned. MetaNetX MNXR27672.
- 11-methyl-trans-dodec-2-enoyl-ACP + H+ + NADH -> 11-methyl-dodecanoyl-ACP + NAD+ in the cytosol. 11-methyl-trans-dodec-2-enoyl-ACPNAD+ oxidoreductase (A-specific) (EC 1.3.1.9), encoded by SA009_RS00605. MetaNetX MNXR27716.
- 11-methyl-dodecanoyl-ACP + H+ + Malonyl-[acyl-carrier protein] -> 13-methyl-3-oxo-tetra-decanoyl-ACP + acyl carrier protein + CO2 in the cytosol. 11-methyl-dodecanoyl-ACPmalonyl-[acyl-carrier-protein] C-acyltransferase (decarboxylating) (EC 2.3.1.41), encoded by SA009_RS10880 and SA009_RS10875. MetaNetX MNXR47565.
- 13-methyl-3-oxo-tetra-decanoyl-ACP + H+ + NADPH <-> 13-methyl-3-hydroxy-tetra-decanoyl-ACP + NADP+ in the cytosol. 13-methyl-3-oxo-tetra-decanoyl-ACPNADP+ oxidoreductase (EC 1.1.1.100), encoded by SA009_RS10345. MetaNetX MNXR27675.
- 13-methyl-3-hydroxy-tetra-decanoyl-ACP -> 13-methyl-trans-tetra-dec-2-enoyl-ACP + H2O in the cytosol. 13-methyl-3-hydroxy-tetra-decanoyl-ACP hydro-lyase (EC 4.2.1.59), no gene assigned. MetaNetX MNXR27676.
- 13-methyl-trans-tetra-dec-2-enoyl-ACP + H+ + NADH -> 13-methyl-tetra-decanoyl-ACP + NAD+ in the cytosol. 13-methyl-trans-tetra-dec-2-enoyl-ACPNAD+ oxidoreductase (A-specific) (EC 1.3.1.9), encoded by SA009_RS00605. MetaNetX MNXR27717.
- 13-methyl-tetra-decanoyl-ACP + H+ + Malonyl-[acyl-carrier protein] -> 15-methyl-3-oxo-hexa-decanoyl-ACP + acyl carrier protein + CO2 in the cytosol. 13-methyl-tetra-decanoyl-ACPmalonyl-[acyl-carrier-protein] C-acyltransferase (decarboxylating) (EC 2.3.1.41), encoded by SA009_RS10875 and SA009_RS10880. MetaNetX MNXR47566.
- 15-methyl-3-oxo-hexa-decanoyl-ACP + H+ + NADPH <-> 15-methyl-3-hydroxy-hexa-decanoyl-ACP + NADP+ in the cytosol. 15-methyl-3-oxo-hexa-decanoyl-ACPNADP+ oxidoreductase (EC 1.1.1.100), encoded by SA009_RS10345. MetaNetX MNXR27679.
- 15-methyl-3-hydroxy-hexa-decanoyl-ACP -> 15-methyl-trans-hexa-dec-2-enoyl-ACP + H2O in the cytosol. 15-methyl-3-hydroxy-hexa-decanoyl-ACP hydro-lyase (EC 4.2.1.59), no gene assigned. MetaNetX MNXR27680.
- 15-methyl-trans-hexa-dec-2-enoyl-ACP + H+ + NADH -> 15-methyl-hexa-decanoyl-ACP + NAD+ in the cytosol. 15-methyl-trans-hexa-dec-2-enoyl-ACPNAD+ oxidoreductase (A-specific) (EC 1.3.1.9), encoded by SA009_RS00605. MetaNetX MNXR27718.
- 2-methylbutanoyl-ACP,2-methylbutyryl-ACP + H+ + Malonyl-[acyl-carrier protein] -> 4-methyl-3-oxo-hexanoyl-ACP + acyl carrier protein + CO2 in the cytosol. 4-methyl-3-oxo-hexanoyl-ACPmalonyl-[acyl-carrier-protein] C-acyltransferase (decarboxylating) (EC 2.3.1.41), encoded by SA009_RS10875 and SA009_RS10880. MetaNetX MNXR47554.
- 4-methyl-3-oxo-hexanoyl-ACP + H+ + NADPH <-> 4-methyl-3-hydroxy-hexanoyl-ACP + NADP+ in the cytosol. 4-methyl-3-oxo-hexanoyl-ACPNADP+ oxidoreductase (EC 1.1.1.100), encoded by SA009_RS10345. MetaNetX MNXR27634.
- 4-methyl-3-hydroxy-hexanoyl-ACP -> 4-methyl-trans-hex-2-enoyl-ACP + H2O in the cytosol. 4-methyl-3-hydroxy-hexanoyl-ACP hydro-lyase (EC 4.2.1.59), no gene assigned. MetaNetX MNXR27635.
- 4-methyl-trans-hex-2-enoyl-ACP + H+ + NADH -> 4-methyl-hexanoyl-ACP + NAD+ in the cytosol. 4-methyl-trans-hex-2-enoyl-ACPNAD+ oxidoreductase (A-specific) (EC 1.3.1.9), encoded by SA009_RS00605. MetaNetX MNXR27707.
- 4-methyl-hexanoyl-ACP + H+ + Malonyl-[acyl-carrier protein] -> 6-methyl-3-oxo-octanoyl-ACP + acyl carrier protein + CO2 in the cytosol. 4-methyl-hexanoyl-ACPmalonyl-[acyl-carrier-protein] C-acyltransferase (decarboxylating) (EC 2.3.1.41), encoded by SA009_RS10875 and SA009_RS10880. MetaNetX MNXR47555.
- 6-methyl-3-oxo-octanoyl-ACP + H+ + NADPH <-> 6-methyl-3-hydroxy-octanoyl-ACP + NADP+ in the cytosol. 6-methyl-3-oxo-octanoyl-ACPNADP+ oxidoreductase (EC 1.1.1.100), encoded by SA009_RS10345. MetaNetX MNXR27638.
- 6-methyl-3-hydroxy-octanoyl-ACP -> 6-methyl-trans-oct-2-enoyl-ACP + H2O in the cytosol. 6-methyl-3-hydroxy-octanoyl-ACP hydro-lyase (EC 4.2.1.59), no gene assigned. MetaNetX MNXR27639.
- 6-methyl-trans-oct-2-enoyl-ACP + H+ + NADH -> 6-methyl-octanoyl-ACP + NAD+ in the cytosol. 6-methyl-trans-oct-2-enoyl-ACPNAD+ oxidoreductase (A-specific) (EC 1.3.1.9), encoded by SA009_RS00605. MetaNetX MNXR27708.
- 6-methyl-octanoyl-ACP + H+ + Malonyl-[acyl-carrier protein] -> 8-methyl-3-oxo-decanoyl-ACP + acyl carrier protein + CO2 in the cytosol. 6-methyl-octanoyl-ACPmalonyl-[acyl-carrier-protein] C-acyltransferase (decarboxylating) (EC 2.3.1.41), encoded by SA009_RS10880 and SA009_RS10875. MetaNetX MNXR47556.
- 8-methyl-3-oxo-decanoyl-ACP + H+ + NADPH <-> 8-methyl-3-hydroxy-decanoyl-ACP + NADP+ in the cytosol. 8-methyl-3-oxo-decanoyl-ACPNADP+ oxidoreductase (EC 1.1.1.100), encoded by SA009_RS10345. MetaNetX MNXR27642.
- 8-methyl-3-hydroxy-decanoyl-ACP -> 8-methyl-trans-dec-2-enoyl-ACP + H2O in the cytosol. 8-methyl-3-hydroxy-decanoyl-ACP hydro-lyase (EC 4.2.1.59), no gene assigned. MetaNetX MNXR27643.
- 8-methyl-trans-dec-2-enoyl-ACP + H+ + NADH -> 8-methyl-decanoyl-ACP + NAD+ in the cytosol. 8-methyl-trans-dec-2-enoyl-ACPNAD+ oxidoreductase (A-specific) (EC 1.3.1.9), encoded by SA009_RS00605. MetaNetX MNXR27709.
- 8-methyl-decanoyl-ACP + H+ + Malonyl-[acyl-carrier protein] -> 10-methyl-3-oxo-dodecanoyl-ACP + acyl carrier protein + CO2 in the cytosol. 8-methyl-decanoyl-ACPmalonyl-[acyl-carrier-protein] C-acyltransferase (decarboxylating) (EC 2.3.1.41), encoded by SA009_RS10880 and SA009_RS10875. MetaNetX MNXR47557.
- 10-methyl-3-oxo-dodecanoyl-ACP + H+ + NADPH <-> 10-methyl-3-hydroxy-dodecanoyl-ACP + NADP+ in the cytosol. 10-methyl-3-oxo-dodecanoyl-ACPNADP+ oxidoreductase (EC 1.1.1.100), encoded by SA009_RS10345. MetaNetX MNXR27646.
- 10-methyl-3-hydroxy-dodecanoyl-ACP -> 10-methyl-trans-dodec-2-enoyl-ACP + H2O in the cytosol. 10-methyl-3-hydroxy-dodecanoyl-ACP hydro-lyase (EC 4.2.1.59), no gene assigned. MetaNetX MNXR27647.
- 10-methyl-trans-dodec-2-enoyl-ACP + H+ + NADH -> 10-methyl-dodecanoyl-ACP + NAD+ in the cytosol. 10-methyl-trans-dodec-2-enoyl-ACPNAD+ oxidoreductase (A-specific) (EC 1.3.1.9), encoded by SA009_RS00605. MetaNetX MNXR27710.
- 10-methyl-dodecanoyl-ACP + H+ + Malonyl-[acyl-carrier protein] -> 12-methyl-3-oxo-tetra-decanoyl-ACP + acyl carrier protein + CO2 in the cytosol. 10-methyl-dodecanoyl-ACPmalonyl-[acyl-carrier-protein] C-acyltransferase (decarboxylating) (EC 2.3.1.41), encoded by SA009_RS10875 and SA009_RS10880. MetaNetX MNXR47558.
- 12-methyl-3-oxo-tetra-decanoyl-ACP + H+ + NADPH <-> 12-methyl-3-hydroxy-tetra-decanoyl-ACP + NADP+ in the cytosol. 12-methyl-3-oxo-tetra-decanoyl-ACPNADP+ oxidoreductase (EC 1.1.1.100), encoded by SA009_RS10345. MetaNetX MNXR27650.
- 12-methyl-3-hydroxy-tetra-decanoyl-ACP -> 12-methyl-trans-tetra-dec-2-enoyl-ACP + H2O in the cytosol. 12-methyl-3-hydroxy-tetra-decanoyl-ACP hydro-lyase (EC 4.2.1.59), no gene assigned. MetaNetX MNXR27651.
- 12-methyl-trans-tetra-dec-2-enoyl-ACP + H+ + NADH -> 12-methyl-tetra-decanoyl-ACP + NAD+ in the cytosol. 12-methyl-trans-tetra-dec-2-enoyl-ACPNAD+ oxidoreductase (A-specific) (EC 1.3.1.9), encoded by SA009_RS00605. MetaNetX MNXR27711.
- 12-methyl-tetra-decanoyl-ACP + H+ + Malonyl-[acyl-carrier protein] -> 14-methyl-3-oxo-hexa-decanoyl-ACP + acyl carrier protein + CO2 in the cytosol. 12-methyl-tetra-decanoyl-ACPmalonyl-[acyl-carrier-protein] C-acyltransferase (decarboxylating) (EC 2.3.1.41), encoded by SA009_RS10875 and SA009_RS10880. MetaNetX MNXR47559.
- 14-methyl-3-oxo-hexa-decanoyl-ACP + H+ + NADPH <-> 14-methyl-3-hydroxy-hexa-decanoyl-ACP + NADP+ in the cytosol. 14-methyl-3-oxo-hexa-decanoyl-ACPNADP+ oxidoreductase (EC 1.1.1.100), encoded by SA009_RS10345. MetaNetX MNXR27654.
- 14-methyl-3-hydroxy-hexa-decanoyl-ACP -> 14-methyl-trans-hexa-dec-2-enoyl-ACP + H2O in the cytosol. 14-methyl-3-hydroxy-hexa-decanoyl-ACP hydro-lyase (EC 4.2.1.59), no gene assigned. MetaNetX MNXR27655.
- 14-methyl-trans-hexa-dec-2-enoyl-ACP + H+ + NADH -> 14-methyl-hexa-decanoyl-ACP + NAD+ in the cytosol. 14-methyl-trans-hexa-dec-2-enoyl-ACPNAD+ oxidoreductase (A-specific) (EC 1.3.1.9), encoded by SA009_RS00605. MetaNetX MNXR27712.
- H+ + NADH + trans-Oct-2-enoyl-CoA -> NAD+ + Octanoyl-CoA (n-C8:0CoA) in the cytosol. acyl-CoA dehydrogenase (octanoyl-CoA), reversed (EC 1.3.8.7, 1.3.8.8), encoded by SA009_RS01115. MetaNetX MNXR415.
- trans-Dec-2-enoyl-CoA + H+ + NADH -> Decanoyl-CoA (n-C10:0CoA) + NAD+ in the cytosol. acyl-CoA dehydrogenase (decanoyl-CoA), reversed (EC 1.3.8.7, 1.3.8.8), encoded by SA009_RS01115. MetaNetX MNXR417.
- trans-Dodec-2-enoyl-CoA + H+ + NADH -> Dodecanoyl-CoA (n-C12:0CoA) + NAD+ in the cytosol. acyl-CoA dehydrogenase (dodecanoyl-CoA), reversed (EC 1.3.8.7, 1.3.8.8), encoded by SA009_RS01115. MetaNetX MNXR419.
- H+ + NADH + trans-Tetradec-2-enoyl-CoA -> NAD+ + Tetradecanoyl-CoA (n-C14:0CoA) in the cytosol. acyl-CoA dehydrogenase (tetradecanoyl-CoA), reversed (EC 1.3.8.7, 1.3.8.8), encoded by SA009_RS01115. MetaNetX MNXR421.
- H+ + trans-Hexadec-2-enoyl-CoA + NADH -> NAD+ + Palmitoyl-CoA (n-C16:0CoA) in the cytosol. acyl-CoA dehydrogenase (hexadecanoyl-CoA), irreversible (EC 1.3.8.7, 1.3.8.8), encoded by SA009_RS01115. MetaNetX MNXR423.
- 10-methyl-trans-undec-2-enoyl-ACP + H+ + NADH -> 10-methyl-undecanoyl-ACP + NAD+ in the cytosol. 10-methyl-trans-undec-2-enoyl-ACPNAD+ oxidoreductase (A-specific) (EC 1.3.1.9), encoded by SA009_RS00605. MetaNetX MNXR27722.
- 10-methyl-undecanoyl-ACP + H+ + Malonyl-[acyl-carrier protein] -> 12-methyl-3-oxo-tridecanoyl-ACP + acyl carrier protein + CO2 in the cytosol. 10-methyl-undecanoyl-ACPmalonyl-[acyl-carrier-protein] C-acyltransferase (decarboxylating) (EC 2.3.1.41), encoded by SA009_RS10875 and SA009_RS10880. MetaNetX MNXR47572.
- 12-methyl-3-oxo-tridecanoyl-ACP + H+ + NADPH <-> 12-methyl-3-hydroxy-tridecanoyl-ACP + NADP+ in the cytosol. 12-methyl-3-oxo-tridecanoyl-ACPNADP+ oxidoreductase (EC 1.1.1.100), encoded by SA009_RS10345. MetaNetX MNXR27700.
- 12-methyl-trans-tridec-2-enoyl-ACP + H+ + NADH -> 12-methyl-tridecanoyl-ACP + NAD+ in the cytosol. 12-methyl-trans-tridec-2-enoyl-ACPNAD+ oxidoreductase (A-specific) (EC 1.3.1.9), encoded by SA009_RS00605. MetaNetX MNXR27723.
- 12-methyl-tridecanoyl-ACP + H+ + Malonyl-[acyl-carrier protein] -> 14-methyl-3-oxo-pentadecanoyl-ACP + acyl carrier protein + CO2 in the cytosol. 12-methyl-tridecanoyl-ACPmalonyl-[acyl-carrier-protein] C-acyltransferase (decarboxylating) (EC 2.3.1.41), encoded by SA009_RS10880 and SA009_RS10875. MetaNetX MNXR47573.
- 14-methyl-3-oxo-pentadecanoyl-ACP + H+ + NADPH <-> 14-methyl-3-hydroxy-pentadecanoyl-ACP + NADP+ in the cytosol. 14-methyl-3-oxo-pentadecanoyl-ACPNADP+ oxidoreductase (EC 1.1.1.100), encoded by SA009_RS10345. MetaNetX MNXR27704.
- 14-methyl-trans-pentadec-2-enoyl-ACP + H+ + NADH -> 14-methyl-pentadecanoyl-ACP + NAD+ in the cytosol. 14-methyl-trans-pentadec-2-enoyl-ACPNAD+ oxidoreductase (A-specific) (EC 1.3.1.9), encoded by SA009_RS00605. MetaNetX MNXR27724.
- 4-methyl-trans-pent-2-enoyl-ACP + H+ + NADH -> 4-methyl-pentanoyl-ACP + NAD+ in the cytosol. 4-methyl-trans-pent-2-enoyl-ACPNAD+ oxidoreductase (A-specific) (EC 1.3.1.9), encoded by SA009_RS00605. MetaNetX MNXR27719.
- 4-methyl-pentanoyl-ACP + H+ + Malonyl-[acyl-carrier protein] -> 6-methyl-3-oxo-heptanoyl-ACP + acyl carrier protein + CO2 in the cytosol. 4-methyl-pentanoyl-ACPmalonyl-[acyl-carrier-protein] C-acyltransferase (decarboxylating) (EC 2.3.1.41), encoded by SA009_RS10875 and SA009_RS10880. MetaNetX MNXR47569.
- 6-methyl-3-oxo-heptanoyl-ACP + H+ + NADPH <-> 6-methyl-3-hydroxy-heptanoyl-ACP + NADP+ in the cytosol. 6-methyl-3-oxo-heptanoyl-ACPNADP+ oxidoreductase (EC 1.1.1.100), encoded by SA009_RS10345. MetaNetX MNXR27688.
- 6-methyl-trans-hept-2-enoyl-ACP + H+ + NADH -> 6-methyl-heptanoyl-ACP + NAD+ in the cytosol. 6-methyl-trans-hept-2-enoyl-ACPNAD+ oxidoreductase (A-specific) (EC 1.3.1.9), encoded by SA009_RS00605. MetaNetX MNXR27720.
- 6-methyl-heptanoyl-ACP + H+ + Malonyl-[acyl-carrier protein] -> 8-methyl-3-oxo-nonanoyl-ACP + acyl carrier protein + CO2 in the cytosol. 6-methyl-heptanoyl-ACPmalonyl-[acyl-carrier-protein] C-acyltransferase (decarboxylating) (EC 2.3.1.41), encoded by SA009_RS10875 and SA009_RS10880. MetaNetX MNXR47570.
- 8-methyl-3-oxo-nonanoyl-ACP + H+ + NADPH <-> 8-methyl-3-hydroxy-nonanoyl-ACP + NADP+ in the cytosol. 8-methyl-3-oxo-nonanoyl-ACPNADP+ oxidoreductase (EC 1.1.1.100), encoded by SA009_RS10345. MetaNetX MNXR27692.
- 8-methyl-trans-non-2-enoyl-ACP + H+ + NADH -> 8-methyl-nonanoyl-ACP + NAD+ in the cytosol. 8-methyl-trans-non-2-enoyl-ACPNAD+ oxidoreductase (A-specific) (EC 1.3.1.9), encoded by SA009_RS00605. MetaNetX MNXR27721.
- 8-methyl-nonanoyl-ACP + H+ + Malonyl-[acyl-carrier protein] -> 10-methyl-3-oxo-undecanoyl-ACP + acyl carrier protein + CO2 in the cytosol. 8-methyl-nonanoyl-ACPmalonyl-[acyl-carrier-protein] C-acyltransferase (decarboxylating) (EC 2.3.1.41), encoded by SA009_RS10875 and SA009_RS10880. MetaNetX MNXR47571.
- 10-methyl-3-oxo-undecanoyl-ACP + H+ + NADPH <-> 10-methyl-3-hydroxy-undecanoyl-ACP + NADP+ in the cytosol. 10-methyl-3-oxo-undecanoyl-ACPNADP+ oxidoreductase (EC 1.1.1.100), encoded by SA009_RS10345. MetaNetX MNXR27696.
- 2-methylcrotonoyl-CoA(4-) + H2O <-> (2S,3S)-3-hydroxy-2-methylbutanoyl-CoA(4-) in the cytosol. 2-Methylprop-2-enoyl-CoA (2-Methylbut-2-enoyl-CoA) (EC 4.2.1.17), encoded by SA009_RS03920. MetaNetX MNXR1873.
- (2S,3S)-3-hydroxy-2-methylbutanoyl-CoA(4-) + NAD+ <-> 2-methylacetoacetyl-CoA(4-) + H+ + NADH in the cytosol. 3-hydroxyacyl-CoA dehydrogenase (2-Methylacetoacetyl-CoA) (EC 1.1.1.35), encoded by SA009_RS03920 and (SA009_RS03920 or SA009_RS06520). MetaNetX MNXR2909.
- ATP + CoA + tetradecanoate (n-C14:0) -> AMP + Diphosphate + Tetradecanoyl-CoA (n-C14:0CoA) in the cytosol. Fatty-Acid- Coenzyme A Ligase (Tetradecanoate) (EC 6.2.1.3), encoded by SA009_RS03700 or SA009_RS09565 or SA009_RS03930.
- ATP + CoA + Hexadecanoate (n-C16:0) -> AMP + Palmitoyl-CoA (n-C16:0CoA) + Diphosphate in the cytosol. C160 Fatty Acid Activation (EC 6.2.1.3), encoded by SA009_RS03930 or SA009_RS09565 or SA009_RS03700.
- ATP + CoA + Hexadecenoate (n-C16:1) <-> AMP + Hexadecenoyl-CoA (n-C16:1CoA) + Diphosphate in the cytosol. Fatty-Acid- Coenzyme A Ligase (Hexadecenoate), encoded by SA009_RS09565 or SA009_RS03700 or SA009_RS03930. MetaNetX MNXR99156.
- ATP + CoA + octadecanoate (n-C18:0) -> AMP + Diphosphate + Stearoyl-CoA (n-C18:0CoA) in the cytosol. C180 Fatty Acid Activation (EC 6.2.1.3), encoded by SA009_RS09565 or SA009_RS03700 or SA009_RS03930.
- ATP + CoA + octadecenoate (n-C18:1) -> AMP + Octadecenoyl-CoA (n-C18:1CoA) + Diphosphate in the cytosol. C181 Fatty Acid Activation (EC 6.2.1.3), encoded by SA009_RS03930 or SA009_RS09565 or SA009_RS03700.
- ATP + CoA + Fatty acid (Anteiso-C15:0) <-> fa4coa,Anteiso-C15:0 CoA Anteisopentadecanoyl-CoA + AMP + Diphosphate in the cytosol. fatty-acid--CoA ligase (ANTEISO15) (EC 6.2.1.3), encoded by SA009_RS09565 or SA009_RS03700 or SA009_RS03930. MetaNetX MNXR27602.
- ATP + CoA + Fatty acid (Anteiso-C17:0) <-> fa12coa,Anteiso-C17:0 CoA Anteisoheptadecanoyl-CoA + AMP + Diphosphate in the cytosol. fatty-acid--CoA ligase (ANTEISO17) (EC 6.2.1.3), encoded by SA009_RS09565 or SA009_RS03700 or SA009_RS03930. MetaNetX MNXR27605.
- ATP + CoA + Fatty acid (Iso-C14:0) <-> AMP + fa1coa,Iso-C14:0 CoA Isotetradecanoyl-CoA + Diphosphate in the cytosol. fatty-acid--CoA ligase (ISO14) (EC 6.2.1.3), encoded by SA009_RS03700 or SA009_RS09565 or SA009_RS03930. MetaNetX MNXR27601.
- ATP + CoA + Fatty acid (Iso-C15:0) <-> AMP + fa3coa,Iso-C15:0 CoA Isopentadecanoyl-CoA + Diphosphate in the cytosol. fatty-acid--CoA ligase (ISO15) (EC 6.2.1.3), encoded by SA009_RS09565 or SA009_RS03700 or SA009_RS03930. MetaNetX MNXR27603.
- ATP + CoA + Fatty acid (iso-C16:0) <-> AMP + fa6coa,Iso-C16:0 CoA Isohexadecanoyl-CoA + Diphosphate in the cytosol. fatty-acid--CoA ligase (ISO16) (EC 6.2.1.3), encoded by SA009_RS03700 or SA009_RS09565 or SA009_RS03930. MetaNetX MNXR27604.
- ATP + CoA + Fatty acid (Iso-C17:0) <-> AMP + fa11coa, Iso-C17:0 CoA Isoheptadecanoyl-CoA + Diphosphate in the cytosol. fatty-acid--CoA ligase (ISO17) (EC 6.2.1.3), encoded by SA009_RS03930 or SA009_RS09565 or SA009_RS03700. MetaNetX MNXR27606.
- Acetoacetyl-CoA + H+ + NADH <-> (S)-3-hydroxybutanoyl-CoA(4-) + NAD+ in the cytosol. 3-hydroxyacyl-CoA dehydrogenase (acetoacetyl-CoA) (EC 1.1.1.35), encoded by (SA009_RS06520 or SA009_RS03920) and SA009_RS03920. MetaNetX MNXR2899.
- 3-Oxohexanoyl-CoA + H+ + NADH <-> (S)-3-Hydroxyhexanoyl-CoA + NAD+ in the cytosol. 3-hydroxyacyl-CoA dehydrogenase (3-oxohexanoyl-CoA) (EC 1.1.1.35), encoded by (SA009_RS06520 or SA009_RS03920) and SA009_RS03920. MetaNetX MNXR2901.
- 3-Oxooctanoyl-CoA + H+ + NADH <-> (S)-3-Hydroxyoctanoyl-CoA + NAD+ in the cytosol. 3-hydroxyacyl-CoA dehydrogenase (3-oxooctanoyl-CoA) (EC 1.1.1.35), encoded by (SA009_RS06520 or SA009_RS03920) and SA009_RS03920. MetaNetX MNXR2902.
- 3-Oxodecanoyl-CoA + H+ + NADH <-> (S)-3-Hydroxydecanoyl-CoA + NAD+ in the cytosol. 3-hydroxyacyl-CoA dehydrogenase (3-oxodecanoyl-CoA) (EC 1.1.1.35), encoded by (SA009_RS03920 or SA009_RS06520) and SA009_RS03920. MetaNetX MNXR2903.
- 3-Oxododecanoyl-CoA + H+ + NADH <-> (S)-3-Hydroxydodecanoyl-CoA + NAD+ in the cytosol. 3-hydroxyacyl-CoA dehydrogenase (3-oxododecanoyl-CoA) (EC 1.1.1.35), encoded by SA009_RS03920 and (SA009_RS03920 or SA009_RS06520). MetaNetX MNXR2904.
- 3-Oxotetradecanoyl-CoA + H+ + NADH <-> (S)-3-Hydroxytetradecanoyl-CoA + NAD+ in the cytosol. 3-hydroxyacyl-CoA dehydrogenase (3-oxotetradecanoyl-CoA) (EC 1.1.1.35), encoded by SA009_RS03920 and (SA009_RS03920 or SA009_RS06520). MetaNetX MNXR2905.
- 3-oxopalmitoyl-CoA(4-) + H+ + NADH <-> (S)-3-Hydroxyhexadecanoyl-CoA + NAD+ in the cytosol. 3-hydroxyacyl-CoA dehydrogenase (3-oxohexadecanoyl-CoA) (EC 1.1.1.35), encoded by SA009_RS03920 and (SA009_RS03920 or SA009_RS06520). MetaNetX MNXR2906.
- (3S)-3-Hydroxyadipyl-CoA + NAD+ -> H+ + NADH + 3-Oxoadipyl-CoA in the cytosol. 3-hydroxyadipyl-CoA dehydrogenase (NADH) (EC 1.1.1.35), encoded by SA009_RS03920 and (SA009_RS06520 or SA009_RS03920). MetaNetX MNXR60328.
- Acetyl-ACP + H+ + Malonyl-[acyl-carrier protein] -> acyl carrier protein + Acetoacetyl-ACP + CO2 in the cytosol. beta-ketoacyl-ACP synthase (EC 2.3.1.41), encoded by SA009_RS10880 and SA009_RS10875. MetaNetX MNXR83172.
- Acetoacetyl-ACP + H+ + NADPH <-> (3R)-3-Hydroxyacyl-[acyl-carrier protein] + NADP+ in the cytosol. 3-oxoacyl-[acyl-carrier-protein] reductase (n-C4:0) (EC 1.1.1.100), encoded by SA009_RS10345. MetaNetX MNXR74285.
- (3R)-3-Hydroxyacyl-[acyl-carrier protein] -> But-2-enoyl-[acyl-carrier protein] + H2O in the cytosol. 3-hydroxyacyl-[acyl-carrier-protein] dehydratase (n-C4:0) (EC 4.2.1.59), no gene assigned. MetaNetX MNXR71008.
- But-2-enoyl-[acyl-carrier protein] + H+ + NADH -> Butyryl-ACP (n-C4:0ACP) + NAD+ in the cytosol. enoyl-[acyl-carrier-protein] reductase (NADH) (n-C4:0) (EC 1.3.1.9), encoded by SA009_RS00605.
- Butyryl-ACP (n-C4:0ACP) + H+ + Malonyl-[acyl-carrier protein] -> 3-Oxohexanoyl-[acyl-carrier protein] + acyl carrier protein + CO2 in the cytosol. 3-oxoacyl-[acyl-carrier-protein] synthase (n-C6:0) (EC 2.3.1.41), encoded by SA009_RS10880 and SA009_RS10875. MetaNetX MNXR81385.
- 3-Oxohexanoyl-[acyl-carrier protein] + H+ + NADPH <-> (R)-3-Hydroxyhexanoyl-[acyl-carrier protein] + NADP+ in the cytosol. 3-oxoacyl-[acyl-carrier-protein] reductase (n-C6:0) (EC 1.1.1.100), encoded by SA009_RS10345. MetaNetX MNXR68190.
- (R)-3-Hydroxyhexanoyl-[acyl-carrier protein] -> H2O + trans-Hex-2-enoyl-[acyl-carrier protein] in the cytosol. 3-hydroxyacyl-[acyl-carrier-protein] dehydratase (n-C6:0) (EC 4.2.1.59), no gene assigned. MetaNetX MNXR68177.
- H+ + NADH + trans-Hex-2-enoyl-[acyl-carrier protein] -> Hexanoyl-ACP (n-C6:0ACP) + NAD+ in the cytosol. enoyl-[acyl-carrier-protein] reductase (NADH) (n-C6:0) (EC 1.3.1.9), encoded by SA009_RS00605. MetaNetX MNXR68780.
- H+ + Hexanoyl-ACP (n-C6:0ACP) + Malonyl-[acyl-carrier protein] -> 3-Oxooctanoyl-[acyl-carrier protein] + acyl carrier protein + CO2 in the cytosol. 3-oxoacyl-[acyl-carrier-protein] synthase (n-C8:0) (EC 2.3.1.41), encoded by SA009_RS10880 and SA009_RS10875. MetaNetX MNXR81386.
- 3-Oxooctanoyl-[acyl-carrier protein] + H+ + NADPH <-> (R)-3-Hydroxyoctanoyl-[acyl-carrier protein] + NADP+ in the cytosol. 3-oxoacyl-[acyl-carrier-protein] reductase (n-C8:0) (EC 1.1.1.100), encoded by SA009_RS10345. MetaNetX MNXR68191.
- (R)-3-Hydroxyoctanoyl-[acyl-carrier protein] -> H2O + trans-Oct-2-enoyl-[acyl-carrier protein] in the cytosol. 3-hydroxyacyl-[acyl-carrier-protein] dehydratase (n-C8:0) (EC 4.2.1.59), no gene assigned. MetaNetX MNXR68178.
- H+ + NADH + trans-Oct-2-enoyl-[acyl-carrier protein] -> NAD+ + Octanoyl-ACP (n-C8:0ACP) in the cytosol. enoyl-[acyl-carrier-protein] reductase (NADH) (n-C8:0) (EC 1.3.1.9), encoded by SA009_RS00605. MetaNetX MNXR68782.
- H+ + Malonyl-[acyl-carrier protein] + Octanoyl-ACP (n-C8:0ACP) -> 3-Oxodecanoyl-[acyl-carrier protein] + acyl carrier protein + CO2 in the cytosol. 3-oxoacyl-[acyl-carrier-protein] synthase (n-C10:0) (EC 2.3.1.41), encoded by SA009_RS10880 and SA009_RS10875. MetaNetX MNXR81380.
- 3-Oxodecanoyl-[acyl-carrier protein] + H+ + NADPH <-> (R)-3-Hydroxydecanoyl-[acyl-carrier protein] + NADP+ in the cytosol. 3-oxoacyl-[acyl-carrier-protein] reductase (n-C10:0) (EC 1.1.1.100), encoded by SA009_RS10345. MetaNetX MNXR68183.
- (R)-3-Hydroxydecanoyl-[acyl-carrier protein] -> H2O + trans-Dec-2-enoyl-[acyl-carrier protein] in the cytosol. 3-hydroxyacyl-[acyl-carrier-protein] dehydratase (n-C10:0) (EC 4.2.1.59), no gene assigned. MetaNetX MNXR68167.
- H+ + NADH + trans-Dec-2-enoyl-[acyl-carrier protein] -> Decanoyl-ACP (n-C10:0ACP) + NAD+ in the cytosol. enoyl-[acyl-carrier-protein] reductase (NADH) (n-C10:0) (EC 1.3.1.9), encoded by SA009_RS00605. MetaNetX MNXR68768.
- Decanoyl-ACP (n-C10:0ACP) + H+ + Malonyl-[acyl-carrier protein] -> 3-Oxododecanoyl-[acyl-carrier protein] + acyl carrier protein + CO2 in the cytosol. 3-oxoacyl-[acyl-carrier-protein] synthase (n-C12:0) (EC 2.3.1.41), encoded by SA009_RS10875 and SA009_RS10880. MetaNetX MNXR81381.
- 3-Oxododecanoyl-[acyl-carrier protein] + H+ + NADPH <-> (R)-3-Hydroxydodecanoyl-[acyl-carrier protein] + NADP+ in the cytosol. 3-oxoacyl-[acyl-carrier-protein] reductase (n-C12:0) (EC 1.1.1.100), encoded by SA009_RS10345. MetaNetX MNXR68184.
- (R)-3-Hydroxydodecanoyl-[acyl-carrier protein] -> H2O + trans-Dodec-2-enoyl-[acyl-carrier protein] in the cytosol. 3-hydroxyacyl-[acyl-carrier-protein] dehydratase (n-C12:0) (EC 4.2.1.59), no gene assigned. MetaNetX MNXR68168.
- H+ + NADH + trans-Dodec-2-enoyl-[acyl-carrier protein] -> Dodecanoyl-ACP (n-C12:0ACP) + NAD+ in the cytosol. enoyl-[acyl-carrier-protein] reductase (NADH) (n-C12:0) (EC 1.3.1.9), encoded by SA009_RS00605. MetaNetX MNXR68770.
- Dodecanoyl-ACP (n-C12:0ACP) + H+ + Malonyl-[acyl-carrier protein] -> 3-Oxotetradecanoyl-[acyl-carrier protein] + acyl carrier protein + CO2 in the cytosol. 3-oxoacyl-[acyl-carrier-protein] synthase (n-C14:0) (EC 2.3.1.41), encoded by SA009_RS10875 and SA009_RS10880. MetaNetX MNXR81382.
- 3-Oxotetradecanoyl-[acyl-carrier protein] + H+ + NADPH <-> (R)-3-Hydroxytetradecanoyl-[acyl-carrier protein] + NADP+ in the cytosol. 3-oxoacyl-[acyl-carrier-protein] reductase (n-C14:0) (EC 1.1.1.100), encoded by SA009_RS10345. MetaNetX MNXR68185.
- (R)-3-Hydroxytetradecanoyl-[acyl-carrier protein] -> H2O + trans-Tetradec-2-enoyl-[acyl-carrier protein] in the cytosol. 3-hydroxyacyl-[acyl-carrier-protein] dehydratase (n-C14:0) (EC 4.2.1.59), no gene assigned. MetaNetX MNXR68170.
- H+ + NADH + trans-Tetradec-2-enoyl-[acyl-carrier protein] -> Myristoyl-ACP (n-C14:0ACP) + NAD+ in the cytosol. enoyl-[acyl-carrier-protein] reductase (NADH) (n-C14:0) (EC 1.3.1.9), encoded by SA009_RS00605. MetaNetX MNXR68773.
- H+ + Malonyl-[acyl-carrier protein] + Myristoyl-ACP (n-C14:0ACP) -> 3-Oxohexadecanoyl-[acyl-carrier protein] + acyl carrier protein + CO2 in the cytosol. 3-oxoacyl-[acyl-carrier-protein] synthase (n-C16:0) (EC 2.3.1.41), encoded by SA009_RS10875 and SA009_RS10880. MetaNetX MNXR81383.
- 3-Oxohexadecanoyl-[acyl-carrier protein] + H+ + NADPH <-> R-3-hydroxypalmitoyl-[acyl-carrier protein] + NADP+ in the cytosol. 3-oxoacyl-[acyl-carrier-protein] reductase (n-C16:0) (EC 1.1.1.100), encoded by SA009_RS10345. MetaNetX MNXR68186.
- R-3-hydroxypalmitoyl-[acyl-carrier protein] -> H2O + trans-Hexadec-2-enoyl-[acyl-carrier protein] in the cytosol. 3-hydroxyacyl-[acyl-carrier-protein] dehydratase (n-C16:0) (EC 4.2.1.59), no gene assigned. MetaNetX MNXR68172.
- H+ + NADH + trans-Hexadec-2-enoyl-[acyl-carrier protein] -> NAD+ + Palmitoyl-ACP (n-C16:0ACP) in the cytosol. enoyl-[acyl-carrier-protein] reductase (NADH) (n-C16:0) (EC 1.3.1.9), encoded by SA009_RS00605. MetaNetX MNXR74372.
- H+ + Malonyl-[acyl-carrier protein] + Palmitoyl-ACP (n-C16:0ACP) -> 3-Oxooctadecanoyl-[acyl-carrier protein] + acyl carrier protein + CO2 in the cytosol. 3-oxoacyl-[acyl-carrier-protein] synthase (n-C18:0) (EC 2.3.1.41), encoded by SA009_RS10880 and SA009_RS10875. MetaNetX MNXR79893.
- 3-Oxooctadecanoyl-[acyl-carrier protein] + H+ + NADPH <-> (R)-3-Hydroxyoctadecanoyl-[acyl-carrier protein] + NADP+ in the cytosol. 3-oxoacyl-[acyl-carrier-protein] reductase (n-C18:0) (EC 1.1.1.100), encoded by SA009_RS10345. MetaNetX MNXR27735.
- (R)-3-Hydroxyoctadecanoyl-[acyl-carrier protein] -> H2O + trans-octadec-2-enoyl-[acyl-carrier protein] in the cytosol. 3-hydroxyacyl-[acyl-carrier-protein] dehydratase (n-C18:0) (EC 4.2.1.59), no gene assigned. MetaNetX MNXR27736.
- H+ + NADH + trans-octadec-2-enoyl-[acyl-carrier protein] -> NAD+ + Octadecanoyl-ACP (n-C18:0ACP) in the cytosol. enoyl-[acyl-carrier-protein] reductase (NADH) (n-C18:0) (EC 1.3.1.9), encoded by SA009_RS00605. MetaNetX MNXR27738.

Genes: SA009_RS10345, SA009_RS10880, SA009_RS10875, SA009_RS01115, SA009_RS00605, SA009_RS03920, SA009_RS03700, SA009_RS09565, SA009_RS03930, SA009_RS06520

Subsystem: Fatty acid synthesis